One subsystem of Stanieria-Cyanosphaera (paromita98/RECONSTRUCTION-OF-GENOME-SCALE-METABOLIC-MODEL), a genome-scale metabolic model of Stanieria cyanosphaera: 4 reactions.

1. L-arginine:pyruvate aminotransferase, EC 2.6.1.84
   Pyruvate + L-Arginine <-> L-Alanine + 2-Oxo-5-guanidinopentanoate  (cytosol)

2. 2-oxo-5-Guanidinopentanoate carboxy-lyase, EC 4.1.1.75
   H+ + 2-Oxo-5-guanidinopentanoate -> CO2 + 4-Guanidinobutanal  (cytosol)

3. 4-Guanidinobutanal:NAD+ 1-oxidoreductase, EC 1.2.1.54
   H2O + NAD + 4-Guanidinobutanal <-> 2 H+ + NADH + 4-Guanidinobutanoate  (cytosol)

4. 4-Guanidinobutanoate amidinohydrolase, EC 3.5.3.7
   H2O + 4-Guanidinobutanoate -> Urea + GABA  (cytosol)

Subsystem: L-arginine degradation IX (arginine:pyruvate transaminase pathway)